Methane metabolism in Lactiplantibacillus plantarum subsp. plantarum NC8
Subsystem of Lactobacillus plantarum subsp. plantarum NC8 (Tjmoutinho/Lactobacillus), a genome-scale metabolic model of Lactiplantibacillus plantarum subsp. plantarum NC8. It holds 3 reactions and 5 genes.
The model file names no subsystems; reactions are grouped by the subsystem or pathway that their identifiers have in BiGG, VMH, KEGG or MetaCyc, so a group may be only a fragment of its pathway.

reaction | equation | compartment | EC | gene rule | PMID
ATP:D-fructose-6-phosphate 1-phosphotransferase | ATP + D-fructose-6-phosphate <=> ADP + H+ + D-fructose-1,6-bisphosphate | cytosol | 2.7.1.11 | 1036177_._3_._peg_._2196 or (1036177_._3_._peg_._1476 or 1036177_._3_._peg_._1735) | -
D-Fructose-1,6-bisphosphate 1-phosphohydrolase | H2O + D-fructose-1,6-bisphosphate => Phosphate + D-fructose-6-phosphate | cytosol | 3.1.3.11 | 1036177_._3_._peg_._2741 | -
D-fructose-1,6-bisphosphate D-glyceraldehyde-3-phosphate-lyase (glycerone-phosphate-forming) | D-fructose-1,6-bisphosphate <=> Glycerone-phosphate + Glyceraldehyde3-phosphate | cytosol | 4.1.2.13 | 1036177_._3_._peg_._891 | -